Cardiolipin Biosynthesis CL(12:0/a-13:0/18:0/i-22:0) (SMP0618619)

Organism: Rattus norvegicus
Category: Metabolite Pathway / Metabolic
Propagated by homology from SMP0191763

Summary:
Cardiolipin (CL) is an important component of the inner mitochondrial membrane where it constitutes about 20% of the total lipid composition. It is essential for the optimal function of numerous enzymes that are involved in mitochondrial energy metabolism (Wikipedia). Cardiolipin biosynthesis occurs mainly in the mitochondria, but there also exists an alternative synthesis route for CDP-diacylglycerol that takes place in the endoplasmic reticulum. This second route may supplement this pathway. All membrane-localized enzymes are coloured dark green in the image. First, dihydroxyacetone phosphate (or glycerone phosphate) from glycolysis is used by the cytosolic enzyme glycerol-3-phosphate dehydrogenase [NAD(+)] to synthesize sn-glycerol 3-phosphate. Second, the mitochondrial outer membrane enzyme glycerol-3-phosphate acyltransferase esterifies an acyl-group to the sn-1 position of sn-glycerol 3-phosphate to form 1-acyl-sn-glycerol 3-phosphate (lysophosphatidic acid or LPA). Third, the enzyme 1-acyl-sn-glycerol-3-phosphate acyltransferase converts LPA into phosphatidic acid (PA or 1,2-diacyl-sn-glycerol 3-phosphate) by esterifying an acyl-group to the sn-2 position of the glycerol backbone. PA is then transferred to the inner mitochondrial membrane to continue cardiolipin synthesis. Fourth, magnesium-dependent phosphatidate cytidylyltransferase catalyzes the conversion of PA into CDP-diacylglycerol. Fifth, CDP-diacylglycerol--glycerol-3-phosphate 3-phosphatidyltransferase synthesizes phosphatidylglycerophosphate (PGP). Sixth, phosphatidylglycerophosphatase and protein-tyrosine phosphatase dephosphorylates PGP to form phosphatidylglycerol (PG). Last, cardiolipin synthase catalyzes the synthesis of cardiolipin by transferring a phosphatidyl group from a second CDP-diacylglycerol to PG. It requires a divalent metal cation cofactor.

References:
PMID 15057822, PMID 22673903, PMID 15489334, PMID 15632090